Gut microbiome atlas model msp_1045: Glyoxylate and dicarboxylate metabolism
Organism: Prevotella sp. CAG:1320 (metagenomic species pangenome msp_1045)
8 reactions.
The model file names no subsystems; reactions are grouped by the subsystem or pathway that their identifiers have in BiGG, VMH, KEGG or MetaCyc, so a group may be only a fragment of its pathway.

- 4-Hydroxy-2-oxoglutarate => Pyruvate + Glyoxalate in the cytosol. 4-Hydroxy-2-oxoglutarate glyoxylate-lyase (EC 4.1.3.16, 4.1.1.3, 4.1.2.14), no gene assigned.
- NADH + Glyoxalate + H+ => NAD + Glycolate in the cytosol. Glycolate:NAD+ oxidoreductase (EC 1.1.1.26, 1.1.1.29), no gene assigned.
- O2 + Glycolate => H2O2 + Glyoxalate in the cytosol. (S)-2-Hydroxy-acid:oxygen 2-oxidoreductase (EC 1.1.3.15), no gene assigned.
- H2O + 10-Formyltetrahydrofolate => Formate + H+ + Tetrahydrofolate in the cytosol. 10-Formyltetrahydrofolate amidohydrolase (EC 3.5.1.10), no gene assigned.
- NAD + Glycine + Tetrahydrofolate <=> NADH + CO2 + NH3 + 5-10-Methylenetetrahydrofolate in the cytosol. glycine synthase (EC 2.1.2.10), no gene assigned.
- H2O + NAD + Glycolaldehyde => NADH + 2 H+ + Glycolate in the cytosol. glycolaldehyde:NAD+ oxidoreductase (EC 1.2.1.21), no gene assigned.
- H2O + 2-Phosphoglycolate => Phosphate + H+ + Glycolate in the cytosol. 2-Phosphoglycolate phosphohydrolase (EC 3.1.3.18), no gene assigned.
- 2-Oxoglutarate + L-Glutamine + 2 H+ + 2 Reducedferredoxin => 2 L-Glutamate + 2 Oxidizedferredoxin in the cytosol. L-Glutamate:ferredoxin oxidoreductase (transaminating) (EC 1.4.7.1), no gene assigned.